Gut microbiome atlas model msp_0134: Valine, leucine and isoleucine degradation
Organism: Megamonas funiformis == rupellensis (metagenomic species pangenome msp_0134)
7 reactions.
The model file names no subsystems; reactions are grouped by the subsystem or pathway that their identifiers have in BiGG, VMH, KEGG or MetaCyc, so a group may be only a fragment of its pathway.

1. (R)-2-Methyl-3-oxopropanoyl-CoA CoA-carbonylmutase, EC 5.4.99.2
   L-methylmalonyl-CoA ⇌ Succinyl-CoA  (cytosol)

2. L-Leucine:2-oxoglutarate aminotransferase, EC 2.6.1.42, 2.6.1.6, 2.6.1.67
   2-Oxoglutarate + L-Leucine ⇌ L-Glutamate + 4MOP  (cytosol)

3. L-Valine:2-oxoglutarate aminotransferase, EC 2.6.1.42, 2.6.1.6
   2-Oxoglutarate + L-Valine ⇌ L-Glutamate + 3-Methyl-2-oxobutanoate  (cytosol)

4. L-Isoleucine:2-oxoglutarate aminotransferase, EC 2.6.1.42
   2-Oxoglutarate + L-Isoleucine ⇌ L-Glutamate + 3MOP  (cytosol)

5. L-3-Amino-isobutanoate:2-oxoglutarate aminotransferase, EC 2.6.1.22
   2-Oxoglutarate + L-3-Amino-isobutyrate ⇌ L-Glutamate + 3-Oxo-2-methylpropanoate  (cytosol)

6. Propanoyl-CoA:carbon-dioxide ligase (ADP-forming), EC 6.4.1.3
   ATP + Propionyl-CoA + H2CO3 → ADP + Phosphate + H+ + D-methylmalonyl-CoA  (cytosol)

7. (R)-2-Methyl-3-oxopropanoyl-CoA 2-epimerase, EC 5.1.99.1
   L-methylmalonyl-CoA ⇌ D-methylmalonyl-CoA  (cytosol)